# Metabolic pathways - Zhouia spongiae (part 5 of 6)
KEGG pathway zsp01100
Organism: Zhouia spongiae (Prokaryotes > Bacteria > Bacteroidota > Zhouia)
Derived from the reference map by orthology, which does not show that the pathway is active here.

Further reactions:
* L-erythro-4-Hydroxyglutamate <=> L-4-Hydroxyglutamate semialdehyde. L-erythro-4-Hydroxyglutamate + NADH + H+ <=> L-4-Hydroxyglutamate semialdehyde + NAD+ + H2O (R05051, EC 1.2.1.88). Catalysed by 1-pyrroline-5-carboxylate dehydrogenase: pruA.
* (4R)-4-Hydroxy-2-oxoglutarate <=> L-erythro-4-Hydroxyglutamate. D-Aspartate + (4R)-4-Hydroxy-2-oxoglutarate <=> Oxaloacetate + L-erythro-4-Hydroxyglutamate (R05053, EC 2.6.1.21). Catalysed by D-alanine transaminase: MQE36_03850.
* Glycine <=> L-2-Amino-3-oxobutanoic acid. Acetyl-CoA + Glycine <=> CoA + L-2-Amino-3-oxobutanoic acid (R00371, EC 2.3.1.29). Catalysed by glycine C-acetyltransferase: kbl (MQE36_06190), MQE36_13010.
* Glycine <=> L-Threonine. L-Threonine <=> Glycine + Acetaldehyde (R00751, EC 4.1.2.48). Catalysed by threonine aldolase: MQE36_12985, MQE36_13295.
* L-Aspartate <=> D-Aspartate (R00491, EC 5.1.1.13). Catalysed by aspartate racemase: MQE36_07795.
* Pyruvate <=> (S)-Lactate. (S)-Lactate + 2 Ferricytochrome c <=> Pyruvate + 2 Ferrocytochrome c + 2 H+ (R00196, EC 1.1.2.3). Catalysed by L-lactate dehydrogenase (cytochrome): MQE36_10225.
* Acetate <=> Acetyl adenylate. ATP + Acetate <=> Diphosphate + Acetyl adenylate (R00316, EC 6.2.1.1). Catalysed by acetyl-CoA synthetase: acs.
* Acetyl adenylate <=> Acetyl-CoA. Acetyl adenylate + CoA <=> AMP + Acetyl-CoA (R00236, EC 6.2.1.1). Catalysed by acetyl-CoA synthetase: acs.
* Acetaldehyde <=> Acetate. Acetaldehyde + NAD+ + H2O <=> Acetate + NADH + H+ (R00710, EC 1.2.1.3). Catalysed by aldehyde dehydrogenase (NAD+): MQE36_05500.
* alpha-D-Ribose 1,2-cyclic phosphate 5-phosphate <=> D-Ribose 1,5-bisphosphate. alpha-D-Ribose 1,2-cyclic phosphate 5-phosphate + H2O <=> D-Ribose 1,5-bisphosphate (R10205, EC 3.1.4.55). Catalysed by phosphoribosyl 1,2-cyclic phosphate phosphodiesterase: MQE36_13730.
* Pyruvate <=> Acetyl-CoA. Pyruvate + CoA + NAD+ <=> Acetyl-CoA + CO2 + NADH + H+ (R00209, EC 1.2.1.104). Catalysed by pyruvate dehydrogenase E1 component subunit alpha: pdhA (MQE36_08155); pyruvate dehydrogenase E1 component subunit beta: MQE36_02045; dihydrolipoyl dehydrogenase: lpdA; pyruvate dehydrogenase E2 component (dihydrolipoyllysine-residue acetyltransferase): MQE36_08160.
* Pyruvate <=> L-Cysteine. L-Cysteine + H2O <=> Hydrogen sulfide + Pyruvate + Ammonia (R00782, EC 4.4.1.13). Catalysed by cysteine-S-conjugate beta-lyase: MQE36_03765, MQE36_12095.
* L-Cystine <=> Thiocysteine. L-Cystine + H2O <=> Pyruvate + Ammonia + Thiocysteine (R02408, EC 4.4.1.13). Catalysed by cysteine-S-conjugate beta-lyase: MQE36_03765, MQE36_12095.
* L-Cysteate <=> 3-Sulfopyruvate. L-Cysteate + 2-Oxoglutarate <=> 3-Sulfopyruvate + L-Glutamate (R02433, EC 2.6.1.1). Catalysed by aspartate aminotransferase: MQE36_01280, MQE36_09480.
* Pyruvate <=> D-Alanine. D-Alanine + 2-Oxoglutarate <=> Pyruvate + D-Glutamate (R01148, EC 2.6.1.21). Catalysed by D-alanine transaminase: MQE36_03850.
* D-Alanine <=> D-Alanyl-D-alanine. ATP + 2 D-Alanine <=> ADP + Orthophosphate + D-Alanyl-D-alanine (R01150, EC 6.3.2.4). Catalysed by D-alanine-D-alanine ligase: MQE36_01155.
* Pyruvate <=> D-Alanine. D-Amino acid + Pyruvate <=> 2-Oxo acid + D-Alanine (R01344, EC 2.6.1.21). Catalysed by D-alanine transaminase: MQE36_03850.
* Pyruvate <=> Mercaptopyruvate. Mercaptopyruvate + Thioredoxin <=> Hydrogen sulfide + Pyruvate + Thioredoxin disulfide (R03105, EC 2.8.1.2). Catalysed by thiosulfate/3-mercaptopyruvate sulfurtransferase: MQE36_14320.
* 3-Sulfinylpyruvate <=> 3-Sulfino-L-alanine. 3-Sulfino-L-alanine + 2-Oxoglutarate <=> 3-Sulfinylpyruvate + L-Glutamate (R02619, EC 2.6.1.1). Catalysed by aspartate aminotransferase: MQE36_01280, MQE36_09480.
* L-Cysteine + [Enzyme]-cysteine <=> [Enzyme]-S-sulfanylcysteine. [Enzyme]-cysteine + L-Cysteine <=> [Enzyme]-S-sulfanylcysteine + L-Alanine (R07460, EC 2.8.1.7). Catalysed by cysteine desulfurase: MQE36_03365, MQE36_10540.
* Mercaptopyruvate <=> L-Cysteine. L-Cysteine + 2-Oxoglutarate <=> Mercaptopyruvate + Glutamate (R00896, EC 2.6.1.1). Catalysed by aspartate aminotransferase: MQE36_01280, MQE36_09480.
* Phosphoenolpyruvate <=> Pyruvate. Nucleoside triphosphate + Pyruvate <=> NDP + Phosphoenolpyruvate (R02320, EC 2.7.1.40). Catalysed by pyruvate kinase: pyk.
* Oxaloacetate <=> L-Aspartate. L-Aspartate + H2O + Oxygen <=> Oxaloacetate + Ammonia + Hydrogen peroxide (R00357, EC 1.4.3.16). Catalysed by L-aspartate oxidase: nadB.
* 2-Oxoglutarate <=> Succinyl-CoA. 2-Oxoglutarate + CoA + NAD+ <=> Succinyl-CoA + CO2 + NADH + H+ (R08549, EC 1.2.1.105). Catalysed by 2-oxoglutarate dehydrogenase E1 component: MQE36_02975; dihydrolipoyl dehydrogenase: lpdA; 2-oxoglutarate dehydrogenase E2 component (dihydrolipoamide succinyltransferase): MQE36_00700, odhB.
* 2-Methylpropanoyl-CoA <=> 2-Methylprop-2-enoyl-CoA. 2-Methylpropanoyl-CoA + Acceptor <=> 2-Methylprop-2-enoyl-CoA + Reduced acceptor (R02661, EC 1.3.8.1). Catalysed by butyryl-CoA dehydrogenase: MQE36_01025.
* (S)-Methylmalonate semialdehyde <=> Methylmalonate. (S)-Methylmalonate semialdehyde + NAD+ + H2O <=> Methylmalonate + NADH + H+ (R03869, EC 1.2.1.3). Catalysed by aldehyde dehydrogenase (NAD+): MQE36_05500.
* D-Phenylalanine <=> Phenylpyruvate. D-Phenylalanine + H2O + Quinone <=> Phenylpyruvate + Ammonia + Hydroquinone (R01374, EC 1.4.5.1). Catalysed by D-amino-acid dehydrogenase: MQE36_11970.
* Phenylpyruvate <=> 2-Hydroxyphenylacetate. Phenylpyruvate + Oxygen <=> 2-Hydroxyphenylacetate + CO2 (R01372, EC 1.13.11.27). Catalysed by 4-hydroxyphenylpyruvate dioxygenase: hppD.
* D-Phenylalanine <=> Phenylpyruvate. D-Phenylalanine + 2-Oxoglutarate <=> Phenylpyruvate + D-Glutamate (R01582, EC 2.6.1.21). Catalysed by D-alanine transaminase: MQE36_03850.
* L-Phenylalanine <=> 2-Phenylacetamide. L-Phenylalanine + Oxygen <=> 2-Phenylacetamide + CO2 (R00698, EC 1.11.1.21). Catalysed by catalase-peroxidase: katG (MQE36_08210).
* L-Phenylalanine <=> L-Tyrosine. Tetrahydrobiopterin + L-Phenylalanine + Oxygen <=> Dihydrobiopterin + L-Tyrosine + H2O (R01795, EC 1.14.16.1). Catalysed by phenylalanine-4-hydroxylase: MQE36_07705.
* L-Tyrosine + 3,4-Dihydroxy-L-phenylalanine <=> Dopaquinone. 3,4-Dihydroxy-L-phenylalanine + L-Tyrosine + Oxygen <=> Dopaquinone + 3,4-Dihydroxy-L-phenylalanine + H2O (R02078, EC 1.14.18.1). Catalysed by tyrosinase: MQE36_15120.
* Mandelonitrile <=> Prunasin. Prunasin + H2O <=> Mandelonitrile + D-Glucose (R02558, EC 3.2.1.21). Catalysed by beta-glucosidase: MQE36_02335.
* Prunasin <=> Amygdalin. Prunasin + D-Glucose <=> Amygdalin + H2O (R02985, EC 3.2.1.21). Catalysed by beta-glucosidase: MQE36_02335.
* Quercetin <=> Isoquercitrin. Isoquercitrin + H2O <=> Quercetin + beta-D-Glucose (R13065, EC 3.2.1.21). Catalysed by beta-glucosidase: MQE36_02335.
* 4-Coumaryl alcohol <=> p-Hydroxyphenyl lignin (R04007, EC 1.11.1.21). Catalysed by catalase-peroxidase: katG.
* Coniferyl alcohol <=> Guaiacyl lignin (R02596, EC 1.11.1.21). Catalysed by catalase-peroxidase: katG.
* Sinapyl alcohol <=> Syringyl lignin (R03919, EC 1.11.1.21). Catalysed by catalase-peroxidase: katG.
* Itaconate <=> Itaconyl-CoA. ATP + Itaconate + CoA <=> ADP + Orthophosphate + Itaconyl-CoA (R02404, EC 6.2.1.5). Catalysed by succinyl-CoA synthetase alpha subunit: sucD; succinyl-CoA synthetase beta subunit: sucC.
* GTP <=> Guanosine 3'-diphosphate 5'-triphosphate. ATP + GTP <=> AMP + Guanosine 3'-diphosphate 5'-triphosphate (R00429, EC 2.7.6.5). Catalysed by GTP diphosphokinase / guanosine-3',5'-bis(diphosphate) 3'-diphosphatase: MQE36_10640.
* Guanosine 3'-diphosphate 5'-triphosphate <=> Guanosine 3',5'-bis(diphosphate). Guanosine 3'-diphosphate 5'-triphosphate + H2O <=> Guanosine 3',5'-bis(diphosphate) + Orthophosphate (R03409, EC 3.6.1.11, 3.6.1.40). Catalysed by exopolyphosphatase / guanosine-5'-triphosphate,3'-diphosphate pyrophosphatase: MQE36_12375.
* Guanosine 3',5'-bis(diphosphate) <=> GDP. Guanosine 3',5'-bis(diphosphate) + H2O <=> GDP + Diphosphate (R00336, EC 3.1.7.2). Catalysed by GTP diphosphokinase / guanosine-3',5'-bis(diphosphate) 3'-diphosphatase: MQE36_10640.
* GDP <=> GTP. GTP + Pyruvate <=> GDP + Phosphoenolpyruvate (R00430, EC 2.7.1.40). Catalysed by pyruvate kinase: pyk.
* Xanthosine 5'-phosphate <=> Xanthosine. Xanthosine 5'-phosphate + H2O <=> Xanthosine + Orthophosphate (R02719, EC 3.1.3.5). Catalysed by 5'-nucleotidase: MQE36_14230; 5'-nucleotidase: MQE36_06210; 5'/3'-nucleotidase: surE.
* Xanthosine <=> Xanthine. Xanthosine + Orthophosphate <=> Xanthine + alpha-D-Ribose 1-phosphate (R02297, EC 2.4.2.1). Catalysed by purine-nucleoside phosphorylase: MQE36_03075; purine-nucleoside phosphorylase: deoD.
* dGTP <=> dGMP. dGTP + H2O <=> dGMP + Diphosphate (R01855, EC 3.6.1.-). Catalysed by XTP/dITP diphosphohydrolase: MQE36_11435.
* dGTP <=> Deoxyguanosine. dGTP + H2O <=> Deoxyguanosine + Triphosphate (R01856, EC 3.1.5.1). Catalysed by dGTPase: MQE36_04295.
* Deoxyguanosine <=> dGMP. dGMP + H2O <=> Deoxyguanosine + Orthophosphate (R01968, EC 3.1.3.5). Catalysed by 5'-nucleotidase: MQE36_14230; 5'-nucleotidase: MQE36_06210; 5'/3'-nucleotidase: surE.
* Deoxyguanosine <=> Guanine. Deoxyguanosine + Orthophosphate <=> Guanine + 2-Deoxy-D-ribose 1-phosphate (R01969, EC 2.4.2.1). Catalysed by purine-nucleoside phosphorylase: MQE36_03075; purine-nucleoside phosphorylase: deoD.
* Dihydrofolate <=> Folate. Dihydrofolate + NAD+ <=> Folate + NADH + H+ (R02235, EC 1.5.1.3). Catalysed by dihydrofolate reductase: MQE36_02080.
* Folate <=> Tetrahydrofolate. Tetrahydrofolate + 2 NAD+ <=> Folate + 2 NADH + 2 H+ (R00937, EC 1.5.1.3). Catalysed by dihydrofolate reductase: MQE36_02080.
* Folinic acid <=> 5,10-Methenyltetrahydrofolate. ATP + Folinic acid + H+ <=> ADP + Orthophosphate + 5,10-Methenyltetrahydrofolate (R02301, EC 6.3.3.2). Catalysed by 5-formyltetrahydrofolate cyclo-ligase: MQE36_03730.
* Tetrahydrofolate <=> 10-Formyltetrahydrofolate. L-Methionyl-tRNA + 10-Formyltetrahydrofolate <=> Tetrahydrofolate + N-Formylmethionyl-tRNA (R03940, EC 2.1.2.9). Catalysed by methionyl-tRNA formyltransferase: fmt (MQE36_11875).
* Folate <=> Tetrahydrofolate. Tetrahydrofolate + 2 NADP+ <=> Folate + 2 NADPH + 2 H+ (R00940, EC 1.5.1.3). Catalysed by dihydrofolate reductase: MQE36_02080.
* Dihydrofolate <=> Folate. Dihydrofolate + NADP+ <=> Folate + NADPH + H+ (R02236, EC 1.5.1.3). Catalysed by dihydrofolate reductase: MQE36_02080.
* L-Methionine <=> Methanethiol. O-Acetyl-L-homoserine + Methanethiol <=> L-Methionine + Acetate (R00651, EC 2.5.1.49). Catalysed by O-acetylhomoserine (thiol)-lyase: MQE36_02015.
* Thiosulfate <=> Sulfite. Thiosulfate + Cyanide ion <=> Sulfite + Thiocyanate (R01931, EC 2.8.1.1). Catalysed by thiosulfate/3-mercaptopyruvate sulfurtransferase: MQE36_14320.
* Adenosine <=> Adenine. Adenosine + Orthophosphate <=> Adenine + alpha-D-Ribose 1-phosphate (R01561, EC 2.4.2.1). Catalysed by purine-nucleoside phosphorylase: MQE36_03075; purine-nucleoside phosphorylase: deoD.
* AMP <=> Adenine. AMP + Diphosphate <=> Adenine + 5-Phospho-alpha-D-ribose 1-diphosphate (R00190, EC 2.4.2.7). Catalysed by adenine phosphoribosyltransferase: MQE36_01405.
* dATP <=> dADP. dATP + Pyruvate <=> dADP + Phosphoenolpyruvate (R01138, EC 2.7.1.40). Catalysed by pyruvate kinase: pyk.
* dADP <=> dAMP. ATP + dAMP <=> ADP + dADP (R01547, EC 2.7.4.3). Catalysed by adenylate kinase: MQE36_08595.
* dAMP <=> Deoxyadenosine. dAMP + H2O <=> Deoxyadenosine + Orthophosphate (R02088, EC 3.1.3.5). Catalysed by 5'-nucleotidase: MQE36_14230; 5'-nucleotidase: MQE36_06210; 5'/3'-nucleotidase: surE.
* Deoxyadenosine <=> Adenine. Deoxyadenosine + Orthophosphate <=> Adenine + 2-Deoxy-D-ribose 1-phosphate (R02557, EC 2.4.2.1). Catalysed by purine-nucleoside phosphorylase: MQE36_03075; purine-nucleoside phosphorylase: deoD.
* dAMP <=> Deoxyadenosine. ATP + Deoxyadenosine <=> ADP + dAMP (R02089, EC 2.7.1.76). Catalysed by deoxyadenosine/deoxycytidine kinase: MQE36_02025.
* L-Methionine <=> Methanethiol. L-Methionine + H2O <=> Methanethiol + Ammonia + 2-Oxobutanoate (R00654, EC 4.4.1.11). Catalysed by methionine-gamma-lyase: MQE36_12240.
* L-Methionine <=> L-Methionine S-oxide. L-Methionine + Thioredoxin disulfide + H2O <=> L-Methionine S-oxide + Thioredoxin (R02025, EC 1.8.4.14). Catalysed by L-methionine (R)-S-oxide reductase: MQE36_07500.
* Cob(I)yrinate a,c diamide <=> Adenosyl cobyrinate a,c diamide. Cob(I)yrinate a,c diamide + ATP <=> Adenosyl cobyrinate a,c diamide + Triphosphate (R05220, EC 2.5.1.17). Catalysed by cob(I)alamin adenosyltransferase: MQE36_10935.
* 1-(5'-Phosphoribosyl)-5-amino-4-imidazolecarboxamide <=> 5-Amino-4-imidazolecarboxyamide. 1-(5'-Phosphoribosyl)-5-amino-4-imidazolecarboxamide + Diphosphate <=> 5-Amino-4-imidazolecarboxyamide + 5-Phospho-alpha-D-ribose 1-diphosphate (R04378, EC 2.4.2.7). Catalysed by adenine phosphoribosyltransferase: MQE36_01405.
* Hypoxanthine <=> Deoxyinosine. Deoxyinosine + Orthophosphate <=> Hypoxanthine + 2-Deoxy-D-ribose 1-phosphate (R02748, EC 2.4.2.1). Catalysed by purine-nucleoside phosphorylase: MQE36_03075; purine-nucleoside phosphorylase: deoD.
* Dimethylallyl diphosphate <=> tRNA containing 6-isopentenyladenosine. Dimethylallyl diphosphate + tRNA adenine <=> Diphosphate + tRNA containing 6-isopentenyladenosine (R01122, EC 2.5.1.75). Catalysed by tRNA dimethylallyltransferase: miaA (MQE36_14155).
* 3-Methyl-2-oxobutanoic acid <=> L-Valine. L-Valine + H2O + NAD+ <=> 3-Methyl-2-oxobutanoic acid + Ammonia + NADH + H+ (R01434, EC 1.4.1.9). Catalysed by leucine dehydrogenase: MQE36_00625.
* 3-Methyl-2-oxobutanoic acid <=> [Dihydrolipoyllysine-residue (2-methylpropanoyl)transferase] S-(2-methylpropanoyl)dihydrolipoyllysine. 3-Methyl-2-oxobutanoic acid + Enzyme N6-(lipoyl)lysine <=> [Dihydrolipoyllysine-residue (2-methylpropanoyl)transferase] S-(2-methylpropanoyl)dihydrolipoyllysine + CO2 (R01701, EC 1.2.4.4). Catalysed by 2-oxoisovalerate dehydrogenase E1 component: MQE36_13405.
* 2-Oxobutanoate <=> 2-(alpha-Hydroxypropyl)thiamine diphosphate. 2-Oxobutanoate + Thiamin diphosphate <=> 2-(alpha-Hydroxypropyl)thiamine diphosphate + CO2 (R10996, EC 1.2.4.4). Catalysed by 2-oxoisovalerate dehydrogenase E1 component: MQE36_13405.
* 2-(alpha-Hydroxypropyl)thiamine diphosphate <=> Enzyme N6-(S-propyldihydrolipoyl)lysine. 2-(alpha-Hydroxypropyl)thiamine diphosphate + Enzyme N6-(lipoyl)lysine <=> Enzyme N6-(S-propyldihydrolipoyl)lysine + Thiamin diphosphate (R10997, EC 1.2.4.4). Catalysed by 2-oxoisovalerate dehydrogenase E1 component: MQE36_13405.
* (S)-3-Methyl-2-oxopentanoic acid <=> L-Isoleucine. L-Isoleucine + NAD+ + H2O <=> (S)-3-Methyl-2-oxopentanoic acid + Ammonia + NADH + H+ (R02196, EC 1.4.1.9). Catalysed by leucine dehydrogenase: MQE36_00625.
* (S)-3-Methyl-2-oxopentanoic acid <=> [Dihydrolipoyllysine-residue (2-methylpropanoyl)transferase] S-(2-methylbutanoyl)dihydrolipoyllysine. (S)-3-Methyl-2-oxopentanoic acid + Enzyme N6-(lipoyl)lysine <=> [Dihydrolipoyllysine-residue (2-methylpropanoyl)transferase] S-(2-methylbutanoyl)dihydrolipoyllysine + CO2 (R04225, EC 1.2.4.4). Catalysed by 2-oxoisovalerate dehydrogenase E1 component: MQE36_13405.
* D-Fructose <=> D-Fructose 6-phosphate. ATP + D-Fructose <=> ADP + D-Fructose 6-phosphate (R00760, EC 2.7.1.4). Catalysed by fructokinase: MQE36_06205.
* D-Fructose 1-phosphate <=> Glycerone phosphate. D-Fructose 1-phosphate <=> Glycerone phosphate + D-Glyceraldehyde (R02568, EC 4.1.2.13). Catalysed by fructose-bisphosphate aldolase, class II: fbaA.
* alpha-D-Glucose <=> beta-D-Glucose (R01602, EC 5.1.3.3). Catalysed by aldose 1-epimerase: MQE36_10880.
* alpha-D-Glucose <=> Dextrin. Dextrin + H2O <=> D-Glucose + Dextrin (R01791, EC 3.2.1.3). Catalysed by glucan 1,4-alpha-glucosidase: MQE36_07260.
* CTP <=> CMP. CTP + H2O <=> CMP + Diphosphate (R00515, EC 3.6.1.-). Catalysed by nucleoside triphosphate pyrophosphatase: MQE36_12025.
* CMP <=> Cytidine. CMP + H2O <=> Cytidine + Orthophosphate (R00511, EC 3.1.3.5). Catalysed by 5'-nucleotidase: MQE36_14230; 5'-nucleotidase: MQE36_06210; 5'/3'-nucleotidase: surE.
* Cytidine <=> Uridine. Cytidine + H2O <=> Uridine + Ammonia (R01878, EC 3.5.4.5). Catalysed by cytidine deaminase: cdd (MQE36_08150).
* Uracil <=> Cytosine. Cytosine + H2O <=> Uracil + Ammonia (R00974, EC 3.5.4.1). Catalysed by cytosine/creatinine deaminase: MQE36_00415.
* CMP <=> Cytidine. ATP + Cytidine <=> ADP + CMP (R00513, EC 2.7.1.48). Catalysed by uridine kinase: udk (MQE36_00205).
* CMP <=> Cytidine. UTP + Cytidine <=> UDP + CMP (R00516). Catalysed by uridine kinase: udk.
* CMP <=> Cytidine. GTP + Cytidine <=> GDP + CMP (R00517, EC 2.7.1.48). Catalysed by uridine kinase: udk.
* CMP <=> Cytidine. dATP + Cytidine <=> dADP + CMP (R01548). Catalysed by uridine kinase: udk.
* CMP <=> Cytidine. dGTP + Cytidine <=> dGDP + CMP (R02091). Catalysed by uridine kinase: udk.
* CMP <=> Cytidine. dCTP + Cytidine <=> dCDP + CMP (R02371). Catalysed by uridine kinase: udk.
* CMP <=> Cytidine. dUTP + Cytidine <=> dUDP + CMP (R02372). Catalysed by uridine kinase: udk.
* CDP <=> CMP. ATP + CMP <=> ADP + CDP (R00512, EC 2.7.4.25). Catalysed by CMP/dCMP kinase: cmk (MQE36_16520).
* dUMP <=> dCMP. dCMP + H2O <=> dUMP + Ammonia (R01663, EC 3.5.4.12). Catalysed by dCMP deaminase: MQE36_04355.
* D-Lysine <=> 6-Amino-2-oxohexanoate. D-Lysine + 2-Oxo acid <=> 6-Amino-2-oxohexanoate + D-Amino acid (R02851, EC 2.6.1.21). Catalysed by D-alanine transaminase: MQE36_03850.
* L-Serine <=> Dehydroalanine. L-Serine <=> Dehydroalanine + H2O (R00590, EC 4.3.1.17). Catalysed by L-serine dehydratase: MQE36_12710.
* L-Serine <=> L-Cysteine. L-Serine + Hydrogen sulfide <=> L-Cysteine + H2O (R00891, EC 4.2.1.22). Catalysed by cystathionine beta-synthase: MQE36_13005, MQE36_14990.
* L-Serine <=> 5,10-Methylenetetrahydromethanopterin. L-Serine + 5,6,7,8-Tetrahydromethanopterin <=> 5,10-Methylenetetrahydromethanopterin + Glycine + H2O (R09099, EC 2.1.2.1). Catalysed by glycine hydroxymethyltransferase: MQE36_14075.
* Chitin <=> N-Acetyl-D-glucosamine. Chitin + H2O <=> N-Acetyl-D-glucosamine + Chitin (R01206, EC 3.2.1.14). Catalysed by chitinase: MQE36_02390.
* N-Acetyl-D-glucosamine <=> N-Acetyl-D-mannosamine (R01207, EC 5.1.3.8). Catalysed by N-acylglucosamine 2-epimerase: MQE36_11645.
* Chitin <=> Chitobiose. Chitin + H2O <=> Chitobiose + Chitin (R02334, EC 3.2.1.14). Catalysed by chitinase: MQE36_02390.
* Chitobiose <=> N-Acetyl-D-glucosamine. Chitobiose + H2O <=> 2 N-Acetyl-D-glucosamine (R00022, EC 3.2.1.52). Catalysed by hexosaminidase: MQE36_00140, MQE36_02345, MQE36_06955, MQE36_08545, MQE36_09020, MQE36_09380, MQE36_10220.
* Uroporphyrinogen I <=> Coproporphyrinogen I. Uroporphyrinogen I <=> Coproporphyrinogen I + 4 CO2 (R04972, EC 4.1.1.37). Catalysed by uroporphyrinogen decarboxylase: hemE.
* Heme <=> Heme O. Heme + H2O + trans,trans-Farnesyl diphosphate <=> Heme O + Diphosphate (R07411, EC 2.5.1.141). Catalysed by heme o synthase: cyoE (MQE36_02655).
* Heme O <=> Heme A. Heme O + H2O + 2 Acceptor <=> Heme A + 2 Reduced acceptor (R07412, EC 1.17.99.9). Catalysed by heme a synthase: MQE36_10770.
* Hydroxyproline <=> L-1-Pyrroline-3-hydroxy-5-carboxylate. Hydroxyproline + NAD+ <=> L-1-Pyrroline-3-hydroxy-5-carboxylate + NADH + H+ (R03291, EC 1.5.1.2). Catalysed by pyrroline-5-carboxylate reductase: proC.
* Hydroxyproline <=> L-1-Pyrroline-3-hydroxy-5-carboxylate. Hydroxyproline + NADP+ <=> L-1-Pyrroline-3-hydroxy-5-carboxylate + NADPH + H+ (R03293, EC 1.5.1.2). Catalysed by pyrroline-5-carboxylate reductase: proC.
* alpha-D-Ribose 1-phosphate <=> D-Ribose 5-phosphate (R01057, EC 5.4.2.2). Catalysed by phosphoglucomutase: MQE36_11210.
* UMP <=> UTP. UTP + H2O <=> UMP + Diphosphate (R00662, EC 3.6.1.-). Catalysed by nucleoside triphosphate pyrophosphatase: MQE36_12025.
* UMP <=> Uridine. UMP + H2O <=> Uridine + Orthophosphate (R00963, EC 3.1.3.5). Catalysed by 5'-nucleotidase: MQE36_14230; 5'-nucleotidase: MQE36_06210; 5'/3'-nucleotidase: surE.
* UMP <=> Uracil. UMP + Diphosphate <=> Uracil + 5-Phospho-alpha-D-ribose 1-diphosphate (R00966, EC 2.4.2.9). Catalysed by uracil phosphoribosyltransferase: upp (MQE36_04960); pyrimidine operon attenuation protein / uracil phosphoribosyltransferase: MQE36_10050, pyrR (MQE36_16510).
* UMP <=> Uridine. UTP + Uridine <=> UDP + UMP (R00967). Catalysed by uridine kinase: udk.
* UMP <=> Uridine. GTP + Uridine <=> GDP + UMP (R00968, EC 2.7.1.48). Catalysed by uridine kinase: udk.
* UMP <=> Uridine. ITP + Uridine <=> IDP + UMP (R00970). Catalysed by uridine kinase: udk.
* UMP <=> Uridine. dGTP + Uridine <=> dGDP + UMP (R01880). Catalysed by uridine kinase: udk.
* UMP <=> Uridine. dTTP + Uridine <=> dTDP + UMP (R02097). Catalysed by uridine kinase: udk.
* UMP <=> Uridine. dCTP + Uridine <=> dCDP + UMP (R02327). Catalysed by uridine kinase: udk.
* UMP <=> Uridine. dUTP + Uridine <=> dUDP + UMP (R02332). Catalysed by uridine kinase: udk.
* Thiamin diphosphate <=> Thiamin monophosphate. Thiamin diphosphate + H2O <=> Thiamin monophosphate + Orthophosphate (R00615, EC 3.6.1.-). Catalysed by ribosome biogenesis GTPase / thiamine phosphate phosphatase: rsgA.
* Thiamin diphosphate <=> Thiamin triphosphate. Thiamin diphosphate + ADP <=> Thiamin triphosphate + AMP (R11319, EC 2.7.4.3). Catalysed by adenylate kinase: MQE36_08595.
* 1-Phosphatidyl-D-myo-inositol <=> Inositol 1-phosphate. 1-Phosphatidyl-D-myo-inositol + H2O <=> Inositol 1-phosphate + 1,2-Diacyl-sn-glycerol (R03332, EC 3.1.4.3). Catalysed by phospholipase C: MQE36_08130, MQE36_15610.
* Menaquinone <=> Menaquinol. Menaquinone + H+ + NADH <=> Menaquinol + NAD+ (R02964, EC 1.6.5.2). Catalysed by NAD(P)H dehydrogenase (quinone): MQE36_08345.
* 2-Polyprenyl-6-methoxy-1,4-benzoquinone <=> 2-Polyprenyl-3-methyl-6-methoxy-1,4-benzoquinone. 2-Polyprenyl-6-methoxy-1,4-benzoquinone + S-Adenosyl-L-methionine <=> 2-Polyprenyl-3-methyl-6-methoxy-1,4-benzoquinone + S-Adenosyl-L-homocysteine (R08774). Catalysed by demethylmenaquinone methyltransferase / 2-methoxy-6-polyprenyl-1,4-benzoquinol methylase: ubiE.
* Links Ubiquinol and Ubiquinone. 2 Ubiquinol + Oxygen + 4 H+ <=> 2 Ubiquinone + 2 H2O + 4 H+ (R11325, EC 7.1.1.7). Catalysed by cytochrome bd ubiquinol oxidase subunit I: MQE36_06780; cytochrome bd ubiquinol oxidase subunit II: MQE36_06775.
* meso-2,6-Diaminoheptanedioate <=> UDP-N-acetylmuramoyl-L-alanyl-gamma-D-glutamyl-meso-2,6-diaminopimelate. ATP + UDP-N-acetylmuramoyl-L-alanyl-D-glutamate + meso-2,6-Diaminoheptanedioate <=> ADP + Orthophosphate + UDP-N-acetylmuramoyl-L-alanyl-gamma-D-glutamyl-meso-2,6-diaminopimelate (R02788, EC 6.3.2.13). Catalysed by UDP-N-acetylmuramoyl-L-alanyl-D-glutamate--2,6-diaminopimelate ligase: MQE36_01810.
* UDP-N-acetylmuramoyl-L-alanyl-gamma-D-glutamyl-meso-2,6-diaminopimelate <=> UDP-N-acetylmuramoyl-L-alanyl-D-glutamyl-6-carboxy-L-lysyl-D-alanyl-D-alanine. ATP + UDP-N-acetylmuramoyl-L-alanyl-gamma-D-glutamyl-meso-2,6-diaminopimelate + D-Alanyl-D-alanine <=> ADP + Orthophosphate + UDP-N-acetylmuramoyl-L-alanyl-D-glutamyl-6-carboxy-L-lysyl-D-alanyl-D-alanine (R04617, EC 6.3.2.10). Catalysed by UDP-N-acetylmuramoyl-tripeptide--D-alanyl-D-alanine ligase: MQE36_08135.
* UDP-N-acetylmuramoyl-L-alanyl-D-glutamyl-6-carboxy-L-lysyl-D-alanyl-D-alanine <=> Undecaprenyl-diphospho-N-acetylmuramoyl-L-alanyl-D-glutamyl-meso-2,6-diaminopimeloyl-D-alanyl-D-alanine. UDP-N-acetylmuramoyl-L-alanyl-D-glutamyl-6-carboxy-L-lysyl-D-alanyl-D-alanine + di-trans,poly-cis-Undecaprenyl phosphate <=> UMP + Undecaprenyl-diphospho-N-acetylmuramoyl-L-alanyl-D-glutamyl-meso-2,6-diaminopimeloyl-D-alanyl-D-alanine (R05630, EC 2.7.8.13). Catalysed by phospho-N-acetylmuramoyl-pentapeptide-transferase: mraY (MQE36_01805).
* Undecaprenyl-diphospho-N-acetylmuramoyl-L-alanyl-D-glutamyl-meso-2,6-diaminopimeloyl-D-alanyl-D-alanine <=> Undecaprenyl-diphospho-N-acetylmuramoyl-(N-acetylglucosamine)-L-alanyl-D-glutamyl-meso-2,6-diaminopimeloyl-D-alanyl-D-alanine. Undecaprenyl-diphospho-N-acetylmuramoyl-L-alanyl-D-glutamyl-meso-2,6-diaminopimeloyl-D-alanyl-D-alanine + UDP-N-acetyl-alpha-D-glucosamine <=> Undecaprenyl-diphospho-N-acetylmuramoyl-(N-acetylglucosamine)-L-alanyl-D-glutamyl-meso-2,6-diaminopimeloyl-D-alanyl-D-alanine + UDP (R05032, EC 2.4.1.227). Catalysed by UDP-N-acetylglucosamine--N-acetylmuramyl-(pentapeptide) pyrophosphoryl-undecaprenol N-acetylglucosamine transferase: murG (MQE36_01790).
* Sucrose <=> D-Glucose + D-Fructose. Sucrose + H2O <=> D-Fructose + D-Glucose (R00801, EC 3.2.1.20). Catalysed by alpha-glucosidase: MQE36_10025.
* UDP-glucose <=> alpha,alpha'-Trehalose 6-phosphate. UDP-glucose + alpha-D-Glucose 6-phosphate <=> UDP + alpha,alpha'-Trehalose 6-phosphate (R02737, EC 2.4.1.15). Catalysed by trehalose 6-phosphate synthase/phosphatase: MQE36_11140.
* alpha,alpha'-Trehalose 6-phosphate <=> alpha,alpha-Trehalose. alpha,alpha'-Trehalose 6-phosphate + H2O <=> alpha,alpha-Trehalose + Orthophosphate (R02778, EC 3.1.3.12). Catalysed by trehalose 6-phosphate synthase/phosphatase: MQE36_11140.
* Cellobiose <=> D-Glucose. Cellobiose + H2O <=> 2 D-Glucose (R00306, EC 3.2.1.21). Catalysed by beta-glucosidase: MQE36_02335.
* Cellodextrin <=> Cellobiose. Cellodextrin + (n-2) H2O <=> (n-2) D-Glucose + Cellobiose (R02887, EC 3.2.1.21). Catalysed by beta-glucosidase: MQE36_02335.
* beta-D-Glucoside <=> D-Glucose. beta-D-Glucoside + H2O <=> D-Glucose + ROH (R03527, EC 3.2.1.21). Catalysed by beta-glucosidase: MQE36_02335.
* D-Glucuronolactone <=> D-Glucarate. D-Glucuronolactone + NAD+ + 2 H2O <=> D-Glucarate + NADH + H+ (R02957, EC 1.2.1.3). Catalysed by aldehyde dehydrogenase (NAD+): MQE36_05500.
* O-Succinyl-L-homoserine <=> L-Homocysteine. O-Succinyl-L-homoserine + Hydrogen sulfide <=> L-Homocysteine + Succinate (R01288, EC 2.5.1.-). Catalysed by O-succinylhomoserine sulfhydrylase: MQE36_02005.
* Indole-3-acetaldehyde <=> Indole-3-acetate. Indole-3-acetaldehyde + NAD+ + H2O <=> Indole-3-acetate + NADH + H+ (R02678, EC 1.2.1.3). Catalysed by aldehyde dehydrogenase (NAD+): MQE36_05500.
* L-Formylkynurenine <=> Formylanthranilate. L-Formylkynurenine + H2O <=> Formylanthranilate + L-Alanine (R03936, EC 3.7.1.3). Catalysed by kynureninase: kynU.
* Anthranilate <=> L-Kynurenine. L-Kynurenine + H2O <=> Anthranilate + L-Alanine (R00987, EC 3.7.1.3). Catalysed by kynureninase: kynU.
* 3-Hydroxyanthranilate <=> Cinnavalininate. 2 3-Hydroxyanthranilate + 4 Oxygen <=> Cinnavalininate + 2 Superoxide + 2 Hydrogen peroxide + 2 H+ (R02670, EC 1.11.1.21). Catalysed by catalase-peroxidase: katG.
* Nicotinate D-ribonucleotide <=> Nicotinate. Nicotinate D-ribonucleotide + Diphosphate + ADP + Orthophosphate <=> Nicotinate + 5-Phospho-alpha-D-ribose 1-diphosphate + ATP + H2O + H+ (R01724, EC 6.3.4.21). Catalysed by nicotinate phosphoribosyltransferase: pncB (MQE36_01945).
* Nicotinate <=> Nicotinamide. Nicotinamide + H2O <=> Nicotinate + Ammonia (R01268, EC 3.5.1.19). Catalysed by nicotinamidase/pyrazinamidase: MQE36_04740.
* Nicotinate D-ribonucleotide <=> Nicotinate D-ribonucleoside. Nicotinate D-ribonucleotide + H2O <=> Nicotinate D-ribonucleoside + Orthophosphate (R03346, EC 3.1.3.5). Catalysed by 5'-nucleotidase: MQE36_14230; 5'-nucleotidase: MQE36_06210; 5'/3'-nucleotidase: surE.
* Nicotinate D-ribonucleoside <=> Nicotinate. Nicotinate D-ribonucleoside + Orthophosphate <=> Nicotinate + alpha-D-Ribose 1-phosphate + H+ (R02295, EC 2.4.2.1). Catalysed by purine-nucleoside phosphorylase: MQE36_03075; purine-nucleoside phosphorylase: deoD.
* NAD+ <=> NADP+. ATP + NAD+ <=> ADP + NADP+ (R00104, EC 2.7.1.23). Catalysed by NAD+ kinase: MQE36_02120.
* NAD+ <=> Nicotinamide. NAD+ + Histone N6-acetyl-L-lysine + H2O <=> Nicotinamide + Histone-L-lysine + O-Acetyl-ADP-ribose + H+ (R10633, EC 2.3.1.286). Catalysed by NAD-dependent protein deacetylase/lipoamidase: MQE36_11405.
* NAD+ <=> Nicotinamide. NAD+ + Protein N6-acetyl-L-lysine + H2O <=> Nicotinamide + Protein lysine + O-Acetyl-ADP-ribose + H+ (R10634, EC 2.3.1.286). Catalysed by NAD-dependent protein deacetylase/lipoamidase: MQE36_11405.
* NAD+ <=> NADP+. NADPH + NAD+ + H+ <=> NADP+ + NADH + H+ (R13176, EC 7.1.1.1). Catalysed by proton-translocating NAD(P)+ transhydrogenase subunit alpha: MQE36_14440, MQE36_14445; proton-translocating NAD(P)+ transhydrogenase subunit beta: MQE36_14435.
* dGDP <=> dGTP. dGTP + Pyruvate <=> dGDP + Phosphoenolpyruvate (R01858, EC 2.7.1.40). Catalysed by pyruvate kinase: pyk.
* dGDP <=> dGMP. ATP + dGMP <=> ADP + dGDP (R02090, EC 2.7.4.8). Catalysed by guanylate kinase: gmk.
* dCDP <=> dCMP. ATP + dCMP <=> ADP + dCDP (R01665, EC 2.7.4.25). Catalysed by CMP/dCMP kinase: cmk.
* 4-Methyl-2-oxopentanoate <=> L-Leucine. L-Leucine + H2O + NAD+ <=> 4-Methyl-2-oxopentanoate + Ammonia + NADH + H+ (R01088, EC 1.4.1.9). Catalysed by leucine dehydrogenase: MQE36_00625.
* Links Enzyme N6-(lipoyl)lysine + 4-Methyl-2-oxopentanoate and [Dihydrolipoyllysine-residue (2-methylpropanoyl)transferase] S-(3-methylbutanoyl)dihydrolipoyllysine. 4-Methyl-2-oxopentanoate + Enzyme N6-(lipoyl)lysine <=> [Dihydrolipoyllysine-residue (2-methylpropanoyl)transferase] S-(3-methylbutanoyl)dihydrolipoyllysine + CO2 (R01702, EC 1.2.4.4). Catalysed by 2-oxoisovalerate dehydrogenase E1 component: MQE36_13405.
* L-Alanine <=> Pyruvate. L-Alanine + NAD+ + H2O <=> Pyruvate + Ammonia + NADH + H+ (R00396, EC 1.4.1.1). Catalysed by alanine dehydrogenase: MQE36_13830.
* D-Arginine <=> 5-Guanidino-2-oxopentanoate. D-Arginine + 2-Oxo acid <=> 5-Guanidino-2-oxopentanoate + D-Amino acid (R02924, EC 2.6.1.21). Catalysed by D-alanine transaminase: MQE36_03850.
* Indole <=> L-Tryptophan. L-Serine + Indole <=> L-Tryptophan + H2O (R00674, EC 4.2.1.20). Catalysed by tryptophan synthase alpha chain: trpA; tryptophan synthase beta chain: trpB.
* Pyridoxal phosphate <=> Pyridoxamine phosphate. Pyridoxamine phosphate + H2O + Oxygen <=> Pyridoxal phosphate + Ammonia + Hydrogen peroxide (R00277, EC 1.4.3.5). Catalysed by pyridoxamine 5'-phosphate oxidase: MQE36_00540, pdxH.
* Thymidine <=> dTMP. ATP + Thymidine <=> ADP + dTMP (R01567, EC 2.7.1.21). Catalysed by thymidine kinase: MQE36_05955.
* dTTP <=> dTMP. dTTP + H2O <=> dTMP + Diphosphate (R11323, EC 3.6.1.-). Catalysed by nucleoside triphosphate pyrophosphatase: MQE36_12025.
* Thymidine <=> dTMP. dTMP + H2O <=> Thymidine + Orthophosphate (R01569, EC 3.1.3.5). Catalysed by 5'-nucleotidase: MQE36_14230; 5'-nucleotidase: MQE36_06210; 5'/3'-nucleotidase: surE.
* 7,8-Diaminononanoate <=> 8-Amino-7-(carboxyamino)nonanoate. 7,8-Diaminononanoate + CO2 <=> 8-Amino-7-(carboxyamino)nonanoate (R12933, EC 6.3.3.3). Catalysed by dethiobiotin synthetase: bioD.
* 3-Hydroxypimeloyl-CoA <=> 3-Oxopimeloyl-CoA. 3-Hydroxypimeloyl-CoA + NAD+ <=> 3-Oxopimeloyl-CoA + NADH + H+ (R05305, EC 1.1.1.35). Catalysed by 3-hydroxyacyl-CoA dehydrogenase: MQE36_11160.
* 3-Oxopimeloyl-CoA <=> Glutaryl-CoA. 3-Oxopimeloyl-CoA + CoA <=> Glutaryl-CoA + Acetyl-CoA (R05586, EC 2.3.1.16). Catalysed by acetyl-CoA acyltransferase: MQE36_11155.
* Biotin <=> Biotinyl-5'-AMP. ATP + Biotin <=> Diphosphate + Biotinyl-5'-AMP (R01074, EC 6.3.4.15). Catalysed by BirA family transcriptional regulator, biotin operon repressor / biotin---[acetyl-CoA-carboxylase] ligase: MQE36_01230.
